Methionine and cysteine metabolism in Homo sapiens
Subsystem of reconC (gabrielatof/MCF7-Fn-MetabolicModel), a genome-scale metabolic model of Homo sapiens. It holds 3 reactions and 2 genes.

1. Glutathione:cystine oxidoreductase, EC 1.8.4.4
   L-cystine + 2 glutathionate(1-) <=> 2 L-cysteine + glutathione disulfide(2-)  (cytoplasm)
   Evidence: PMID 15189131, 932033
   Note: reaction according to KEGG MM

2. NADPH:CoA-glutathione oxidoreductase EC:1.8.1.9
   NADP(3-) + 2 L-cysteine <=> H+ + NADPH(4-) + L-cystine  (cytoplasm)
   Genes: TXNRD1 or TXNRD2
   Evidence: PMID 18042542

3. Formation of sulfocysteine
   3 H+ + sulfate + L-cysteine <=> S-sulfo-L-cysteine + H2O  (cytoplasm)
   Evidence: PMID 2621485
   Note: non-enzymatic reaction. Sulfocysteine is excreted in the urine.One proton added for elemental balancing.

Genes: TXNRD1, TXNRD2